# Cardiolipin Biosynthesis CL(22:6(4Z,7Z,10Z,13Z,16Z,19Z)/14:0/18:1(9Z)/20:4(5Z,8Z,11Z,14Z)) (SMP0230002)

Organism: Homo sapiens
Category: Metabolite Pathway / Metabolic

## Summary
Cardiolipin (CL) is an important component of the inner mitochondrial membrane where it constitutes about 20% of the total lipid composition. It is essential for the optimal function of numerous enzymes that are involved in mitochondrial energy metabolism (Wikipedia). Cardiolipin biosynthesis occurs mainly in the mitochondria, but there also exists an alternative synthesis route for CDP-diacylglycerol that takes place in the endoplasmic reticulum. This second route may supplement this pathway. All membrane-localized enzymes are coloured dark green in the image. First, dihydroxyacetone phosphate (or glycerone phosphate) from glycolysis is used by the cytosolic enzyme glycerol-3-phosphate dehydrogenase [NAD(+)] to synthesize sn-glycerol 3-phosphate. Second, the mitochondrial outer membrane enzyme glycerol-3-phosphate acyltransferase esterifies an acyl-group to the sn-1 position of sn-glycerol 3-phosphate to form 1-acyl-sn-glycerol 3-phosphate (lysophosphatidic acid or LPA). Third, the enzyme 1-acyl-sn-glycerol-3-phosphate acyltransferase converts LPA into phosphatidic acid (PA or 1,2-diacyl-sn-glycerol 3-phosphate) by esterifying an acyl-group to the sn-2 position of the glycerol backbone. PA is then transferred to the inner mitochondrial membrane to continue cardiolipin synthesis. Fourth, magnesium-dependent phosphatidate cytidylyltransferase catalyzes the conversion of PA into CDP-diacylglycerol. Fifth, CDP-diacylglycerol--glycerol-3-phosphate 3-phosphatidyltransferase synthesizes phosphatidylglycerophosphate (PGP). Sixth, phosphatidylglycerophosphatase and protein-tyrosine phosphatase dephosphorylates PGP to form phosphatidylglycerol (PG). Last, cardiolipin synthase catalyzes the synthesis of cardiolipin by transferring a phosphatidyl group from a second CDP-diacylglycerol to PG. It requires a divalent metal cation cofactor.

## Reactions among these elements
1. Dihydroxyacetone phosphate + NADH => Glycerol 3-phosphate + NAD; catalysed by Glycerol-3-phosphate dehydrogenase [NAD(+)], cytoplasmic (GPD1)
2. Docosahexaenoyl-CoA + Glycerol 3-phosphate => Coenzyme A + LysoPA(22:6(4Z,7Z,10Z,13Z,16Z,19Z)/0:0); catalysed by Glycerol-3-phosphate acyltransferase (GPAM)

## Proteins
Glycerol-3-phosphate dehydrogenase [NAD(+)], cytoplasmic (GPD1, P21695); 1-Acyl-sn-glycerol-3-phosphate acyltransferase epsilon (AGPAT5, Q9NUQ2); Phosphatidate cytidylyltransferase 2 (CDS2, O95674); CDP-diacylglycerol--glycerol-3-phosphate 3-phosphatidyltransferase, mitochondrial (PGS1, Q32NB8); Phosphatidylglycerophosphatase and protein-tyrosine phosphatase 1 (PTPMT1, Q8WUK0); Cardiolipin synthase (CRLS1, Q9UJA2); Glycerol-3-phosphate acyltransferase

## Genes in the diagram
GPAM

## Metabolites
CDP-DG(18:1(9Z)/20:4(5Z,8Z,11Z,14Z)); Coenzyme A; Cytidine monophosphate; Cytidine triphosphate; Dihydroxyacetone phosphate; Docosahexaenoyl-CoA; Glycerol 3-phosphate; Hydrogen Ion; LysoPA(22:6(4Z,7Z,10Z,13Z,16Z,19Z)/0:0); NAD; NADH; PA(22:6(4Z,7Z,10Z,13Z,16Z,19Z)/14:0); PG(16:0/16:0); Phosphate; Pyrophosphate; Tetradecanoyl-CoA ; Water

## References
PMID 16678169, PMID 21173190, PMID 22409430, PMID 18238778, PMID 24549054, PMID 7772607, PMID 14702039, PMID 17974005